Purine metabolism in Desulfovibrio piger (metagenomic species pangenome msp_0195)
Subsystem of Gut microbiome atlas model msp_0195, a genome-scale metabolic model of Desulfovibrio piger (metagenomic species pangenome msp_0195). It holds 78 reactions.
The model file names no subsystems; reactions are grouped by the subsystem or pathway that their identifiers have in BiGG, VMH, KEGG or MetaCyc, so a group may be only a fragment of its pathway.

1. ATP phosphohydrolase (protein-secreting), EC 3.6.1.3, 3.6.1.5, 3.6.1.8, 3.6.1.15, 3.6.3.1, 3.6.3.2, 3.6.3.3, 3.6.3.4, 3.6.3.5, 3.6.3.6, 3.6.3.7, 3.6.3.8, 3.6.3.9, 3.6.3.10, 3.6.3.11, 3.6.3.12, 3.6.3.14, 3.6.3.15, 3.6.3.16, 3.6.3.17, 3.6.3.18, 3.6.3.19, 3.6.3.20, 3.6.3.21, 3.6.3.22, 3.6.3.23, 3.6.3.24, 3.6.3.25, 3.6.3.26, 3.6.3.27, 3.6.3.28, 3.6.3.29, 3.6.3.30, 3.6.3.31, 3.6.3.32, 3.6.3.33, 3.6.3.34, 3.6.3.35, 3.6.3.36, 3.6.3.37, 3.6.3.38, 3.6.3.39, 3.6.3.40, 3.6.3.41, 3.6.3.42, 3.6.3.43, 3.6.3.44, 3.6.3.46, 3.6.3.47, 3.6.3.48, 3.6.3.49, 3.6.3.50, 3.6.3.51, 3.6.3.52, 3.6.3.53, 3.6.4.1, 3.6.4.2, 3.6.4.3, 3.6.4.4, 3.6.4.5, 3.6.4.6, 3.6.4.7, 3.6.4.8, 3.6.4.9, 3.6.4.10, 3.6.4.11, 3.6.1.-
   H2O + ATP -> ADP + Phosphate + H+  (cytosol)

2. ATP pyrophosphohydrolase, EC 3.6.1.8
   H2O + ATP -> PPi + AMP  (cytosol)

3. ATP pyrophosphate-lyase (cyclizing), EC 4.6.1.1
   ATP -> PPi + cAMP  (cytosol)

4. Adenosine 3',5'-phosphate 5'-nucleotidohydrolase, EC 3.1.4.17
   H2O + cAMP -> AMP  (cytosol)

5. ATP:AMP phosphotransferase, EC 2.7.4.3
   ATP + AMP <-> 2 ADP  (cytosol)

6. AMP phosphoribohydrolase, EC 3.2.2.4
   H2O + AMP <-> ribose-5-phosphate + Adenine  (cytosol)

7. AMP:pyrophosphate phosphoribosyltransferase, EC 2.4.2.7, 2.4.2.8
   PRPP + Adenine -> PPi + AMP  (cytosol)

8. Adenine aminohydrolase, EC 3.5.4.2
   H2O + H+ + Adenine -> NH3 + HYXN  (cytosol)

9. IMP:pyrophosphate phosphoribosyltransferase, EC 2.4.2.8
   PRPP + HYXN -> PPi + IMP  (cytosol)

10. Inosine 5'-monophosphate phosphohydrolase, EC 3.1.3.5, 3.1.3.5
   H2O + IMP -> Phosphate + H+ + Inosine  (cytosol)

11. Inosine ribohydrolase, EC 3.2.2.1, 3.2.2.2, 3.2.2.8
   H2O + Inosine <-> D-Ribose + HYXN  (cytosol)

12. Adenosine ribohydrolase, EC 3.2.2.1, 3.2.2.7, 3.2.2.8
   H2O + Adenosine <-> D-Ribose + Adenine  (cytosol)

13. Guanosine ribohydrolase, EC 3.2.2.1, 3.2.2.8
   H2O + Guanosine <-> D-Ribose + Guanine  (cytosol)

14. Xanthosine ribohydrolase, EC 3.2.2.1, 3.2.2.8
   H2O + Xanthosine <-> D-Ribose + XAN  (cytosol)

15. Xanthine:NAD+ oxidoreductase, EC 1.17.1.4, 1.1.1.204
   H2O + NAD + HYXN <-> NADH + H+ + XAN  (cytosol)

16. xanthine:NAD+ oxidoreductase, EC 1.17.1.4, 1.1.1.204
   H2O + NAD + XAN -> NADH + H+ + Urate  (cytosol)

17. XMP:pyrophosphate phosphoribosyltransferase, EC 2.4.2.22, 2.4.2.8
   PRPP + XAN -> PPi + XMP  (cytosol)

18. IMP:NAD+ oxidoreductase, EC 1.1.1.205
   H2O + NAD + IMP <-> NADH + H+ + XMP  (cytosol)

19. Xanthosine-5'-phosphate:ammonia ligase (AMP-forming), EC 6.3.4.1, 6.3.5.2
   ATP + NH3 + XMP <-> PPi + AMP + H+ + GMP  (cytosol)

20. ATP:(d)GMP phosphotransferase, EC 2.7.4.8
   ATP + GMP <-> ADP + GDP  (cytosol)

21. Guanosine 5'-monophosphate phosphohydrolase, EC 3.1.3.5, 3.1.3.5
   H2O + GMP -> Phosphate + H+ + Guanosine  (cytosol)

22. guanosine:orthophosphate ribosyltransferase, EC 2.4.2.1, 2.4.2.15
   Phosphate + H+ + Guanosine <-> Guanine + Ribose 1-phosphate  (cytosol)

23. GMP:pyrophosphate phosphoribosyltransferase, EC 2.4.2.7, 2.4.2.8, 2.4.2.22
   PRPP + Guanine -> PPi + GMP  (cytosol)

24. Guanine aminohydrolase, EC 3.5.4.3
   H2O + H+ + Guanine -> NH3 + XAN  (cytosol)

25. Xanthosine:orthophosphate ribosyltransferase, EC 2.4.2.1
   Phosphate + H+ + Xanthosine <-> XAN + Ribose 1-phosphate  (cytosol)

26. Adenosine:orthophosphate ribosyltransferase, EC 2.4.2.1
   Phosphate + H+ + Adenosine <-> Adenine + Ribose 1-phosphate  (cytosol)

27. Deoxyadenosine:orthophosphate ribosyltransferase, EC 2.4.2.1, 2.4.2.4
   Phosphate + H+ + Deoxyadenosine <-> Adenine + deoxyribose-1-phosphate  (cytosol)

28. Deoxyguanosine:orthophosphate ribosyltransferase, EC 2.4.2.1, 2.4.2.4
   Phosphate + H+ + Deoxyguanosine <-> Guanine + deoxyribose-1-phosphate  (cytosol)

29. Deoxyinosine:orthophosphate ribosyltransferase, EC 2.4.2.1, 2.4.2.4
   Phosphate + H+ + Deoxyinosine <-> HYXN + deoxyribose-1-phosphate  (cytosol)

30. inosine:orthophosphate ribosyltransferase, EC 2.4.2.1, 2.4.2.15
   Phosphate + H+ + Inosine <-> HYXN + Ribose 1-phosphate  (cytosol)

31. Xanthosine-5'-phosphate:L-glutamine amido-ligase (AMP-forming), EC 6.3.5.2
   H2O + ATP + L-Glutamine + XMP -> PPi + AMP + L-Glutamate + H+ + GMP  (cytosol)

32. Xanthosine 5'-phosphate phosphohydrolase, EC 3.1.3.5, 3.1.3.5
   H2O + XMP -> Phosphate + H+ + Xanthosine  (cytosol)

33. IMP 1,2-hydrolase (decyclizing), EC 3.5.4.10
   H2O + IMP <-> FAICAR  (cytosol)

34. IMP:L-aspartate ligase (GDP-forming), EC 6.3.4.4
   GTP + L-Aspartate + IMP <-> Phosphate + GDP + 2 H+ + Adenylosuccinate  (cytosol)

35. N6-(1,2-Dicarboxyethyl)AMP AMP-lyase, EC 4.3.2.2
   Adenylosuccinate <-> AMP + Fumarate  (cytosol)

36. 1-(5'-Phosphoribosyl)-5-amino-4-(N-succinocarboxamide)-imidazole, EC 4.3.2.2
   SAICAR <-> Fumarate + AICAR  (cytosol)

37. 10-Formyltetrahydrofolate:5'-phosphoribosyl-5-amino-4-, EC 2.1.2.3
   10-Formyltetrahydrofolate + AICAR -> Tetrahydrofolate + FAICAR  (cytosol)

38. Adenosine 5'-monophosphate phosphohydrolase, EC 3.1.3.5, 3.1.3.5
   H2O + AMP -> Phosphate + H+ + Adenosine  (cytosol)

39. ATP:adenosine 5'-phosphotransferase, EC 2.7.1.20, 2.7.1.74
   ATP + Adenosine -> ADP + AMP  (cytosol)

40. ATP:nucleoside-diphosphate phosphatransferase, EC 2.7.4.6
   ATP + GDP <-> ADP + GTP  (cytosol)

41. ATP:nucleoside-diphosphate phosphatransferase, EC 2.7.4.6
   ATP + NDP <-> ADP + NTP  (cytosol)

42. Guanosine 5'-triphosphate pyrophosphohydrolase, EC 3.6.1.8, 3.6.1.19
   H2O + GTP -> PPi + GMP  (cytosol)

43. ATP:GTP 3'-pyrophosphotransferase, EC 2.7.6.5
   ATP + GTP -> AMP + Guanosine 5'-triphosphate,3'-diphosphate  (cytosol)

44. Guanosine 3'-diphosphate 5'-triphosphate 5'-phosphohydrolase, EC 3.6.1.11, 3.6.1.40
   H2O + Guanosine 5'-triphosphate,3'-diphosphate -> Phosphate + H+ + Guanosine 3',5'-bis(diphosphate)  (cytosol)

45. GTP:pyruvate O2-phosphotransferase, EC 2.7.1.40
   GDP + Phosphoenolpyruvate -> Pyruvate + GTP  (cytosol)

46. GTP pyrophosphate-lyase (cyclizing), EC 4.6.1.1, 4.6.1.2
   GTP -> PPi + cGMP  (cytosol)

47. 3'-Phosphoadenylylsulfate nucleotidohydrolase, EC 3.6.1.9, 3.6.2.2
   H2O + 3-phosphoadenylylsulfate -> Adenosine 3-5-bisphosphate + Sulfate + H+  (cytosol)

48. ATP:sulfate adenylyltransferase, EC 2.7.7.4
   ATP + Sulfate + H+ -> PPi + APS  (cytosol)

49. APS:ATP adenylyltransferase, EC 2.7.7.53
   ATP + APS -> Sulfate + H+ + AppppA  (cytosol)

50. ADP:ATP adenylyltransferase, EC 2.7.7.53
   Phosphate + H+ + AppppA -> ATP + ADP  (cytosol)

51. ATP:nucleoside-diphosphate phosphatransferase, EC 2.7.4.6
   ATP + IDP <-> ADP + ITP  (cytosol)

52. Inosine 5'-triphosphate pyrophosphohydrolase, EC 3.6.1.8, 3.6.1.19
   H2O + ITP -> PPi + IMP  (cytosol)

53. (-)-Ureidoglycolate urea-lyase, EC 4.3.2.3
   Ureidoglycolate -> Glyoxalate + Urea  (cytosol)

54. Urea amidohydrolase, EC 3.5.1.5
   H2O + 2 H+ + Urea -> CO2 + 2 NH3  (cytosol)

55. ADPribose ribophosphohydrolase, EC 3.6.1.13
   H2O + ADPribose -> AMP + ribose-5-phosphate  (cytosol)

56. 5-Phosphoribosylamine:pyrophosphate phosphoribosyltransferase, EC 2.4.2.14
   H2O + L-Glutamine + PRPP -> PPi + L-Glutamate + 5-Phosphoribosylamine  (cytosol)

57. 5-Phospho-D-ribosylamine:glycine ligase (ADP-forming), EC 6.3.4.13
   ATP + Glycine + 5-Phosphoribosylamine -> ADP + Phosphate + H+ + GAR  (cytosol)

58. 10-Formyltetrahydrofolate:5'-phosphoribosylglycinamide, EC 2.1.2.2
   10-Formyltetrahydrofolate + GAR -> H+ + Tetrahydrofolate + N-Formyl-GAR  (cytosol)

59. 5'-Phosphoribosylformylglycinamide:L-glutamine amido-ligase, EC 6.3.5.3
   H2O + ATP + L-Glutamine + N-Formyl-GAR -> ADP + Phosphate + L-Glutamate + H+ + 5'-Phosphoribosylformylglycinamidine  (cytosol)

60. 2-(Formamido)-N1-(5-phosphoribosyl)acetamidine cyclo-ligase, EC 6.3.3.1
   ATP + 5'-Phosphoribosylformylglycinamidine <-> ADP + Phosphate + H+ + AIR  (cytosol)

61. XTP pyrophosphohydrolase, EC 3.6.1.19
   H2O + XTP -> PPi + XMP  (cytosol)

62. ATP:nucleoside-diphosphate phosphatransferase, EC 2.7.4.6
   ATP + dIDP <-> ADP + dITP  (cytosol)

63. 2'-Deoxyinosine-5'-triphosphate pyrophosphohydrolase, EC 3.6.1.19
   H2O + dITP -> PPi + dIMP  (cytosol)

64. 2',3'-Cyclic AMP 3'-nucleotidohydrolase, EC 3.1.4.16
   H2O + 2',3'-Cyclic AMP -> 3'-AMP  (cytosol)

65. 3'-Adenosine monophosphate phosphohydrolase, EC 3.1.3.6
   H2O + 3'-AMP -> Phosphate + H+ + Adenosine  (cytosol)

66. 1-(5'-Phosphoribosyl)-5-amino-4-imidazolecarboxamide:pyrophosphate, EC 2.4.2.7
   PRPP + 5-Amino-4-imidazolecarboxyamide -> PPi + AICAR  (cytosol)

67. 1-(5-Phosphoribosyl)-5-amino-4-carboxyimidazole:L-aspartate ligase, EC 6.3.2.6
   ATP + L-Aspartate + 5'-Phosphoribosyl-4-carboxy-5-aminoimidazole -> ADP + Phosphate + 2 H+ + SAICAR  (cytosol)

68. 2',3'-Cyclic GMP 3'-nucleotidohydrolase, EC 3.1.4.16
   H2O + 2',3'-Cyclic GMP -> Gp  (cytosol)

69. Guanosine 3'-phosphate phosphohydrolase, EC 3.1.3.6
   H2O + Gp -> Phosphate + H+ + Guanosine  (cytosol)

70. 5-carboxyamino-1-(5-phospho-D-ribosyl)imidazole carboxymutase, EC 5.4.99.18
   5'-Phosphoribosyl-4-carboxy-5-aminoimidazole -> H+ + 5-phosphoribosyl-5-carboxyaminoimidazole  (cytosol)

71. Ribonucleotide reductase: GDP, EC 1.17.4.1
   GDP + trdrd -> H2O + dGDP + trdox  (cytosol)

72. ATP:nucleoside-diphosphate phosphatransferase, EC 2.7.4.6
   ATP + dGDP <-> ADP + dGTP  (cytosol)

73. 2'-Deoxyguanosine 5'-triphosphate pyrophosphohydrolase, EC 3.6.1.19
   H2O + dGTP -> PPi + dGMP  (cytosol)

74. 2'-Deoxyguanosine 5'-monophosphate phosphohydrolase, EC 3.1.3.5, 3.1.3.5
   H2O + dGMP -> Phosphate + H+ + Deoxyguanosine  (cytosol)

75. dGTP triphosphohydrolase, EC 3.1.5.1
   H+ + Deoxyguanosine + Triphosphate -> H2O + dGTP  (cytosol)

76. ATP:(d)GMP phosphotransferase, EC 2.7.4.12, 2.7.4.8
   ATP + dGMP <-> ADP + dGDP  (cytosol)

77. dATP:pyruvate O2-phosphotransferase, EC 2.7.1.40
   Phosphoenolpyruvate + dGDP -> Pyruvate + dGTP  (cytosol)

78. Ribonucleotide reductase: GTP, EC 1.17.4.2
   GTP + trdrd -> H2O + dGTP + trdox  (cytosol)